Transport in Blautia hydrogenotrophica (metagenomic species pangenome msp_0112)
Subsystem of Gut microbiome atlas model msp_0112, a genome-scale metabolic model of Blautia hydrogenotrophica (metagenomic species pangenome msp_0112). It holds 169 reactions.
The model file names no subsystems; reactions are grouped by the subsystem or pathway that their identifiers have in BiGG, VMH, KEGG or MetaCyc, so a group may be only a fragment of its pathway.

1. t_Cl
   Cl- [boundary] <-> Cl- [cytosol]

2. t_Sulfate
   Sulfate [boundary] <-> Sulfate [cytosol]

3. t_Cu2+
   Cu2+ [boundary] <-> Cu2+ [cytosol]

4. t_Mg
   Mg [boundary] <-> Mg [cytosol]

5. t_Ca2+
   Ca2+ [boundary] <-> Ca2+ [cytosol]

6. t_NH3
   NH3 [boundary] <-> NH3 [cytosol]

7. t_H2O
   H2O [boundary] <-> H2O [cytosol]

8. t_Biomass
   Biomass [boundary] <-> Biomass [cytosol]

9. t_Butyrate
   Butyrate [boundary] <-> Butyrate [cytosol]

10. t_D-Lactate
   D-Lactate [boundary] <-> D-Lactate [cytosol]

11. t_Ethanol
   Ethanol [boundary] <-> Ethanol [cytosol]

12. t_Formate
   Formate [boundary] <-> Formate [cytosol]

13. t_H2
   H2 [boundary] <-> H2 [cytosol]

14. t_L-Lactate
   L-Lactate [boundary] <-> L-Lactate [cytosol]

15. t_Nitrite
   Nitrite [boundary] <-> Nitrite [cytosol]

16. t_Phosphate
   Phosphate [boundary] <-> Phosphate [cytosol]

17. t_Propionate
   Propionate [boundary] <-> Propionate [cytosol]

18. t_O2
   O2 [boundary] <-> O2 [cytosol]

19. t_D-Glucose
   D-Glucose [boundary] <-> D-Glucose [cytosol]

20. t_CO2
   CO2 [boundary] <-> CO2 [cytosol]

21. t_Acetate
   Acetate [boundary] <-> Acetate [cytosol]

22. t_Succinate
   Succinate [boundary] <-> Succinate [cytosol]

23. t_(S,S)-2,3-Butanediol
   (S,S)-2,3-Butanediol [boundary] <-> (S,S)-2,3-Butanediol [cytosol]

24. t_H2S
   H2S [boundary] <-> H2S [cytosol]

25. t_Fe2
   Fe2+ [boundary] <-> Fe2+ [cytosol]

26. t_fe3
   fe3 [boundary] <-> fe3 [cytosol]

27. t_Acetaldehyde
   Acetaldehyde [boundary] <-> Acetaldehyde [cytosol]

28. t_Adenosine
   Adenosine [boundary] <-> Adenosine [cytosol]

29. t_Allantoin
   Allantoin [boundary] <-> Allantoin [cytosol]

30. t_AMP
   AMP [boundary] <-> AMP [cytosol]

31. t_Amylotriose
   Amylotriose [boundary] <-> Amylotriose [cytosol]

32. t_BIOT
   BIOT [boundary] <-> BIOT [cytosol]

33. t_Choline
   Choline [boundary] <-> Choline [cytosol]

34. t_Cytidine
   Cytidine [boundary] <-> Cytidine [cytosol]

35. t_Cytosine
   Cytosine [boundary] <-> Cytosine [cytosol]

36. t_DAlanine
   D-Alanine [boundary] <-> D-Alanine [cytosol]

37. t_Deoxyadenosine
   Deoxyadenosine [boundary] <-> Deoxyadenosine [cytosol]

38. t_Deoxycytidine
   Deoxycytidine [boundary] <-> Deoxycytidine [cytosol]

39. t_Deoxyguanosine
   Deoxyguanosine [boundary] <-> Deoxyguanosine [cytosol]

40. t_Deoxyinosine
   Deoxyinosine [boundary] <-> Deoxyinosine [cytosol]

41. t_Deoxyuridine
   Deoxyuridine [boundary] <-> Deoxyuridine [cytosol]

42. t_DRibose
   D-Ribose [boundary] <-> D-Ribose [cytosol]

43. t_DSerine
   D-Serine [boundary] <-> D-Serine [cytosol]

44. t_Glycerol
   Glycerol [boundary] <-> Glycerol [cytosol]

45. t_GSH
   GSH [boundary] <-> GSH [cytosol]

46. t_Guanine
   Guanine [boundary] <-> Guanine [cytosol]

47. t_H2S2O3
   H2S2O3 [boundary] <-> H2S2O3 [cytosol]

48. t_Heme
   Heme [boundary] <-> Heme [cytosol]

49. t_Homocysteine
   Homocysteine [boundary] <-> Homocysteine [cytosol]

50. t_HYXN
   HYXN [boundary] <-> HYXN [cytosol]

51. t_Inosine
   Inosine [boundary] <-> Inosine [cytosol]

52. t_LACT
   LACT [boundary] <-> LACT [cytosol]

53. t_LAlanine
   L-Alanine [boundary] <-> L-Alanine [cytosol]

54. t_LArabinose
   L-Arabinose [boundary] <-> L-Arabinose [cytosol]

55. t_LArginine
   L-Arginine [boundary] <-> L-Arginine [cytosol]

56. t_LAsparagine
   L-Asparagine [boundary] <-> L-Asparagine [cytosol]

57. t_LAspartate
   L-Aspartate [boundary] <-> L-Aspartate [cytosol]

58. t_LCysteine
   L-Cysteine [boundary] <-> L-Cysteine [cytosol]

59. t_LGlutamate
   L-Glutamate [boundary] <-> L-Glutamate [cytosol]

60. t_LGlutamine
   L-Glutamine [boundary] <-> L-Glutamine [cytosol]

61. t_LHistidine
   L-Histidine [boundary] <-> L-Histidine [cytosol]

62. t_LInositol
   L-Inositol [boundary] <-> L-Inositol [cytosol]

63. t_LIsoleucine
   L-Isoleucine [boundary] <-> L-Isoleucine [cytosol]

64. t_LLeucine
   L-Leucine [boundary] <-> L-Leucine [cytosol]

65. t_LLysine
   L-Lysine [boundary] <-> L-Lysine [cytosol]

66. t_LMethionine
   L-Methionine [boundary] <-> L-Methionine [cytosol]

67. t_LPhenylalanine
   L-Phenylalanine [boundary] <-> L-Phenylalanine [cytosol]

68. t_LThreonine
   L-Threonine [boundary] <-> L-Threonine [cytosol]

69. t_LTryptophan
   L-Tryptophan [boundary] <-> L-Tryptophan [cytosol]

70. t_LTyrosine
   L-Tyrosine [boundary] <-> L-Tyrosine [cytosol]

71. t_LValine
   L-Valine [boundary] <-> L-Valine [cytosol]

72. t_Maltose
   Maltose [boundary] <-> Maltose [cytosol]

73. t_Niacin
   Niacin [boundary] <-> Niacin [cytosol]

74. t_Ornithine
   Ornithine [boundary] <-> Ornithine [cytosol]

75. t_PPi
   PPi [boundary] <-> PPi [cytosol]

76. t_Pyridoxol
   Pyridoxol [boundary] <-> Pyridoxol [cytosol]

77. t_XAN
   XAN [boundary] <-> XAN [cytosol]

78. t_(R)3Hydroxybutanoate
   (R)-3-Hydroxybutanoate [boundary] <-> (R)-3-Hydroxybutanoate [cytosol]

79. t_1,3Propanediol
   1,3-Propanediol [boundary] <-> 1,3-Propanediol [cytosol]

80. t_5Deoxyadenosine
   5'-Deoxyadenosine [boundary] <-> 5'-Deoxyadenosine [cytosol]

81. t_Acetoacetate
   Acetoacetate [boundary] <-> Acetoacetate [cytosol]

82. t_BET
   BET [boundary] <-> BET [cytosol]

83. t_Calomide
   Calomide [boundary] <-> Calomide [cytosol]

84. t_Cbl
   Cbl [boundary] <-> Cbl [cytosol]

85. t_Citrate
   Citrate [boundary] <-> Citrate [cytosol]

86. t_CysGly
   Cys-Gly [boundary] <-> Cys-Gly [cytosol]

87. t_Dulcose
   Dulcose [boundary] <-> Dulcose [cytosol]

88. t_Glycine
   Glycine [boundary] <-> Glycine [cytosol]

89. t_Glycolaldehyde
   Glycolaldehyde [boundary] <-> Glycolaldehyde [cytosol]

90. t_LProline
   L-Proline [boundary] <-> L-Proline [cytosol]

91. t_Maltohexaose
   Maltohexaose [boundary] <-> Maltohexaose [cytosol]

92. t_Methanol
   Methanol [boundary] <-> Methanol [cytosol]

93. t_NAcetylDglucosamine
   N-Acetyl-D-glucosamine [boundary] <-> N-Acetyl-D-glucosamine [cytosol]

94. t_PM
   PM [boundary] <-> PM [cytosol]

95. t_Putrescine
   Putrescine [boundary] <-> Putrescine [cytosol]

96. t_Pyridoxal
   Pyridoxal [boundary] <-> Pyridoxal [cytosol]

97. t_Riboflavin
   Riboflavin [boundary] <-> Riboflavin [cytosol]

98. t_Sorbitol
   Sorbitol [boundary] <-> Sorbitol [cytosol]

99. t_Spermidine
   Spermidine [boundary] <-> Spermidine [cytosol]

100. t_Sucrose
   Sucrose [boundary] <-> Sucrose [cytosol]

101. t_Taurine
   Taurine [boundary] <-> Taurine [cytosol]

102. t_Thiamin
   Thiamin [boundary] <-> Thiamin [cytosol]

103. t_Thyminose
   Thyminose [boundary] <-> Thyminose [cytosol]

104. t_TRHL
   TRHL [boundary] <-> TRHL [cytosol]

105. t_Uracil
   Uracil [boundary] <-> Uracil [cytosol]

106. t_Uridine
   Uridine [boundary] <-> Uridine [cytosol]

107. t_Mn2+
   Mn2+ [boundary] <-> Mn2+ [cytosol]

108. t_Formaldehyde
   Formaldehyde [boundary] <-> Formaldehyde [cytosol]

109. t_Fumarate
   Fumarate [boundary] <-> Fumarate [cytosol]

110. t_Oxidized glutathione
   Oxidized glutathione [boundary] <-> Oxidized glutathione [cytosol]

111. t_Adenine
   Adenine [boundary] <-> Adenine [cytosol]

112. t_Nicotinamide
   Nicotinamide [boundary] <-> Nicotinamide [cytosol]

113. t_4-Hydroxybenzoate
   4-Hydroxybenzoate [boundary] <-> 4-Hydroxybenzoate [cytosol]

114. t_Co2+
   Co2+ [boundary] <-> Co2+ [cytosol]

115. t_D-Arabinose
   D-Arabinose [boundary] <-> D-Arabinose [cytosol]

116. t_D-Glutamate
   D-Glutamate [boundary] <-> D-Glutamate [cytosol]

117. t_Nitrate
   Nitrate [boundary] <-> Nitrate [cytosol]

118. t_Chorismate
   Chorismate [boundary] <-> Chorismate [cytosol]

119. t_Folate
   Folate [boundary] <-> Folate [cytosol]

120. t_N-Acetyl-D-mannosamine
   N-Acetyl-D-mannosamine [boundary] <-> N-Acetyl-D-mannosamine [cytosol]

121. t_Siroheme
   Siroheme [boundary] <-> Siroheme [cytosol]

122. t_Selenate
   Selenate [boundary] <-> Selenate [cytosol]

123. t_Menaquinone 7
   Menaquinone 7 [boundary] <-> Menaquinone 7 [cytosol]

124. NADH dehydrogenase (menaquinone-7 & 4 protons) (rxn13727), EC 1.6.5.3
   NADH [cytosol] + 5 H+ [cytosol] + Menaquinone 7 [cytosol] -> NAD [cytosol] + mql7 [cytosol] + 4 H+ [extracellularC]

125. Nitrite Reductase (rxn13735), EC 1.7.2.2
   3 mql7 [cytosol] + 2 H+ [extracellular] + Nitrite [extracellular] -> 3 Menaquinone 7 [cytosol] + NH3 [extracellular] + 2 H2O [extracellular]

126. NADH dehydrogenase (Menaquinone 7 & 2 protons) (rxn12665)
   NADH [cytosol] + 3 H+ [cytosol] + Menaquinone 7 [cytosol] -> NAD [cytosol] + mql7 [cytosol] + 2 H+ [extracellularC]

127. t_2-Demethylmenaquinone 8
   2-Demethylmenaquinone 8 [boundary] <-> 2-Demethylmenaquinone 8 [cytosol]

128. NADH dehydrogenase (demethylmenaquinone-8 & 3 protons) (periplasm) (rxn08974), EC 1.6.5.3
   NADH [cytosol] + 2-Demethylmenaquinone 8 [cytosol] + H+ [extracellularC] -> NAD [cytosol] + 2-Demethylmenaquinol 8 [cytosol]

129. NADH dehydrogenase (demethylmenaquinone-8 & 2.8 protons) (rxn10124), EC 1.6.5.3
   NADH [cytosol] + 3.8 H+ [cytosol] + 2-Demethylmenaquinone 8 [cytosol] -> NAD [cytosol] + 2-Demethylmenaquinol 8 [cytosol] + 2.8 H+ [extracellularC]

130. t_Menaquinone 8
   Menaquinone 8 [boundary] <-> Menaquinone 8 [cytosol]

131. NADH dehydrogenase (menaquinone-8 & 3 protons) (periplasm) (rxn08973), EC 1.6.5.3
   NADH [cytosol] + 4 H+ [cytosol] + Menaquinone 8 [cytosol] -> NAD [cytosol] + Menaquinol 8 [cytosol] + 3 H+ [extracellularC]

132. NADH dehydrogenase (menaquinone-8 & 2 protons) (rxn10123), EC 1.6.5.3
   NADH [cytosol] + 3 H+ [cytosol] + Menaquinone 8 [cytosol] -> NAD [cytosol] + Menaquinol 8 [cytosol] + 2 H+ [extracellularC]

133. t_Ubiquinone-8
   Ubiquinone-8 [boundary] <-> Ubiquinone-8 [cytosol]

134. t_2-Oxobutyrate
   2-Oxobutyrate [boundary] <-> 2-Oxobutyrate [cytosol]

135. t_3MOP
   3MOP [boundary] <-> 3MOP [cytosol]

136. t_ABEE
   ABEE [boundary] <-> ABEE [cytosol]

137. t_Neu5Ac
   Neu5Ac [boundary] <-> Neu5Ac [cytosol]

138. t_Glycerol-3-phosphate
   Glycerol-3-phosphate [boundary] <-> Glycerol-3-phosphate [cytosol]

139. t_H+
   H+ [boundary] <-> H+ [cytosol]

140. t_indol
   indol [boundary] <-> indol [cytosol]

141. t_Nicotinamide ribonucleotide
   Nicotinamide ribonucleotide [boundary] <-> Nicotinamide ribonucleotide [cytosol]

142. t_PAN
   PAN [boundary] <-> PAN [cytosol]

143. t_Pyridoxal phosphate
   Pyridoxal phosphate [boundary] <-> Pyridoxal phosphate [cytosol]

144. t_Zn2+
   Zn2+ [boundary] <-> Zn2+ [cytosol]

145. t_1,2-Diacyl-sn-glycerol dioctadecanoyl
   1,2-Diacyl-sn-glycerol dioctadecanoyl [boundary] <-> 1,2-Diacyl-sn-glycerol dioctadecanoyl [cytosol]

146. t_meso-2,6-Diaminopimelate
   meso-2,6-Diaminopimelate [boundary] <-> meso-2,6-Diaminopimelate [cytosol]

147. t_L-Serine
   L-Serine [boundary] <-> L-Serine [cytosol]

148. t_D-Fructose
   D-Fructose [boundary] <-> D-Fructose [cytosol]

149. t_D-Mannose
   D-Mannose [boundary] <-> D-Mannose [cytosol]

150. t_Arachidonate
   Arachidonate [boundary] <-> Arachidonate [cytosol]

151. t_beta D-Galactose
   beta D-Galactose [boundary] <-> beta D-Galactose [cytosol]

152. t_L-Fucose
   L-Fucose [boundary] <-> L-Fucose [cytosol]

153. t_Starch
   Starch [boundary] <-> Starch [cytosol]

154. t_octanoate
   octanoate [boundary] <-> octanoate [cytosol]

155. t_Melibiose
   Melibiose [boundary] <-> Melibiose [cytosol]

156. t_Linolenate
   Linolenate [boundary] <-> Linolenate [cytosol]

157. t_Amylose
   Amylose [boundary] <-> Amylose [cytosol]

158. t_Linoleate
   Linoleate [boundary] <-> Linoleate [cytosol]

159. t_Raffinose_Melitose
   Melitose [boundary] <-> Melitose [cytosol]

160. t_Isovaleric_acid
   Isovaleric acid [boundary] <-> Isovaleric acid [cytosol]

161. t_H2O2
   H2O2 [boundary] <-> H2O2 [cytosol]

162. NADH dehydrogenase (ubiquinone-8 & 3 protons) (periplasm) (rxn08972), EC 1.6.5.3
   NADH [cytosol] + 4 H+ [cytosol] + Ubiquinone-8 [cytosol] -> NAD [cytosol] + Ubiquinol-8 [cytosol] + 3 H+ [extracellularC]

163. NADH:ubiquinone oxidoreductase (rxn06111), EC 1.6.5.3, 1.6.99.3
   QH2 [cytosol] -> Q [cytosol] + 2 H+ [extracellularC]

164. NADH dehydrogenase (ubiquinone-8 & 4 protons) (rxn13726), EC 1.6.5.3
   NADH [cytosol] + 5 H+ [cytosol] + Ubiquinone-8 [cytosol] -> NAD [cytosol] + Ubiquinol-8 [cytosol] + 4 H+ [extracellularC]

165. NADH dehydrogenase (ubiquinone-8 & 3.5 protons) (rxn10122), EC 1.6.5.3
   NADH [cytosol] + 4.5 H+ [cytosol] + Ubiquinone-8 [cytosol] -> NAD [cytosol] + Ubiquinol-8 [cytosol] + 3.5 H+ [extracellularC]

166. t_Sulfite
   Sulfite [boundary] <-> Sulfite [cytosol]

167. t_Nitrogen
   N2 [boundary] <-> N2 [cytosol]

168. Nitrite Reductase (rxn13734), EC 1.7.2.2
   3 methymenaquinol 7 [cytosol] + 2 H+ [extracellular] + Nitrite [extracellular] -> 3 methylmenaquinone 7 [cytosol] + NH3 [extracellular] + 2 H2O [extracellular]

169. NADH dehydrogenase (methylmenaquinone-7 & 4 protons) (rxn13729), EC 1.6.5.3
   NADH [cytosol] + 5 H+ [cytosol] + methylmenaquinone 7 [cytosol] -> NAD [cytosol] + methymenaquinol 7 [cytosol] + 4 H+ [extracellularC]